Tyrosine metabolism in an organism or community that the file does not name
Subsystem of TBE6-bin-05_model_KBase_model (celawson87/reverseEcology), a genome-scale metabolic model of an organism or community that the file does not name. It holds 3 reactions and 5 genes.
The model file names no subsystems; reactions are grouped by the subsystem or pathway that their identifiers have in BiGG, VMH, KEGG or MetaCyc, so a group may be only a fragment of its pathway.

reaction | equation | compartment | EC | gene rule | PMID
L tyrosine carboxy lyase tyramine forming | H+ + L-Tyrosine -> CO2 + Tyramine | cytosol_0 | 4.1.1.25, 4.1.1.28 | ((TBE6-bin-05.genome.CDS.2916)) or ((TBE6-bin-05.genome.CDS.1900)) | -
3 4 Dihydroxy L phenylalanine carboxy lyase | H+ + L-Dopa <-> CO2 + Dopamine | cytosol_0 | 4.1.1.25, 4.1.1.28 | TBE6-bin-05.genome.CDS.1900 | -
3,4-Dihydroxyphenylethyleneglycol:NAD+ oxidoreductase | NAD + 3,4-Dihydroxyphenylethyleneglycol <-> NADH + H+ + 3,4-Dihydroxymandelaldehyde | cytosol_0 | 1.1.1.1 | TBE6-bin-05.genome.CDS.2017 or TBE6-bin-05.genome.CDS.1931 or TBE6-bin-05.genome.CDS.2797 | -